Lysine biosynthesis in an organism or community that the file does not name
Subsystem of SRR9219923.asm1 (Gibbons-Lab/2021_microbiome_course_data), a genome-scale metabolic model of an organism or community that the file does not name. It holds 4 reactions and 3 genes.
The model file names no subsystems; reactions are grouped by the subsystem or pathway that their identifiers have in BiGG, VMH, KEGG or MetaCyc, so a group may be only a fragment of its pathway.

reaction | equation | compartment | EC | gene rule | PMID
Dihydrodipicolinate reductase (NADH) reversible | 2,3-Dihydrodipicolinate + H+ + Nicotinamide adenine dinucleotide - reduced -> Nicotinamide adenine dinucleotide + 2,3,4,5-Tetrahydrodipicolinate | cytosol | 1.3.1.26 | k141_375_109 | -
L-2,3,4,5-tetrahydrodipicolinate N2-acetyltransferase | Acetyl-CoA + H2O + 2,3,4,5-Tetrahydrodipicolinate <-> Coenzyme A + N-Acetyl-L-2-amino-6-oxopimelate | cytosol | 2.3.1.-, 2.3.1.89 | - | -
E N-acetyl-L,L-diaminopimelate aminotransferase | L-Glutamate + N-Acetyl-L-2-amino-6-oxopimelate <-> 2-Oxoglutarate + N6-Acetyl-LL-2,6-diaminoheptanedioate | cytosol | 2.6.1.- | k141_13_11 | -
N-acetyl-L,L-diaminopimelate deacetylase | H2O + N6-Acetyl-LL-2,6-diaminoheptanedioate <-> LL-2,6-Diaminoheptanedioate + Acetate | cytosol | 3.5.1.47 | k141_386_10 | -